Cardiolipin Biosynthesis CL(i-12:0/18:2(9Z,11Z)/i-20:0/i-15:0) (SMP0049383, PW050291)

Organism: Homo sapiens
Category: Disease

Summary:
Cardiolipin (CL) is an important component of the inner mitochondrial membrane where it constitutes about 20% of the total lipid composition. It is essential for the optimal function of numerous enzymes that are involved in mitochondrial energy metabolism. (Wikipedia) Cardiolipin biosynthesis occurs mainly in the mitochondria, but there also exists an alternative synthesis route for CDP-diacylglycerol that takes place in the endoplasmic reticulum. This second route may supplement this pathway. All membrane-localized enzymes are coloured dark green in the image. First, dihydroxyacetone phosphate (or glycerone phosphate) from glycolysis is used by the cytosolic enzyme glycerol-3-phosphate dehydrogenase [NAD(+)] to synthesize sn-glycerol 3-phosphate. Second, the mitochondrial outer membrane enzyme glycerol-3-phosphate acyltransferase esterifies an acyl-group to the sn-1 position of sn-glycerol 3-phosphate to form 1-acyl-sn-glycerol 3-phosphate (lysophosphatidic acid or LPA). Third, the enzyme 1-acyl-sn-glycerol-3-phosphate acyltransferase converts LPA into phosphatidic acid (PA or 1,2-diacyl-sn-glycerol 3-phosphate) by esterifying an acyl-group to the sn-2 position of the glycerol backbone. PA is then transferred to the inner mitochondrial membrane to continue cardiolipin synthesis. Fourth, magnesium-dependent phosphatidate cytidylyltransferase catalyzes the conversion of PA into CDP-diacylglycerol. Fifth, CDP-diacylglycerol--glycerol-3-phosphate 3-phosphatidyltransferase synthesizes phosphatidylglycerophosphate (PGP). Sixth, phosphatidylglycerophosphatase and protein-tyrosine phosphatase dephosphorylates PGP to form phosphatidylglycerol (PG). Last, cardiolipin synthase catalyzes the synthesis of cardiolipin by transferring a phosphatidyl group from a second CDP-diacylglycerol to PG. It requires a divalent metal cation cofactor. Newly synthesized cardiolipins undergo remodeling, a process carried out by the enzyme tafazzin. A mutated tafazzin gene disrupts this post-synthetic remodeling and causes Barth syndrome (BTHS), an X-linked human disease (PMID: 16973164). BTHS patients seem to lack acyl specificity and consequently, many potential cardiolipin species can exist (PMID: 16226238).

Reactions and transport:
1. NADH + Dihydroxyacetone phosphate + Hydrogen Ion => NAD + Glycerol 3-phosphate; enzyme: Glycerol-3-phosphate dehydrogenase [NAD(+)], cytoplasmic (GPD1)
2. Isododecanoyl-CoA + Glycerol 3-phosphate => Coenzyme A + LPA(i-12:0/0:0); enzyme: Glycerol-3-phosphate acyltransferase 1, mitochondrial (GPAM)
3. LPA(i-12:0/0:0) + (9Z,11Z)-Octadecadienoyl-CoA => Coenzyme A + PA(i-12:0/18:2(9Z,11Z)); enzyme: 1-acyl-sn-glycerol-3-phosphate acyltransferase epsilon (AGPAT5)
4. Cytidine triphosphate + PA(i-12:0/18:2(9Z,11Z)) => CDP-DG(i-12:0/18:2(9Z,11Z)) + Pyrophosphate; enzyme: Phosphatidate cytidylyltransferase 2 (CDS2); EC 2.7.7.41
5. CDP-DG(i-12:0/18:2(9Z,11Z)) + Glycerol 3-phosphate => Cytidine monophosphate + PGP(i-12:0/18:2(9Z,11Z)); enzyme: CDP-diacylglycerol--glycerol-3-phosphate 3-phosphatidyltransferase, mitochondrial (PGS1); EC 2.7.8.5
6. PGP(i-12:0/18:2(9Z,11Z)) + Water => PG(i-12:0/18:2(9Z,11Z)) + Phosphate; enzyme: Phosphatidylglycerophosphatase and protein-tyrosine phosphatase 1 (PTPMT1)
7. CDP-DG(i-20:0/i-15:0) + PG(i-12:0/18:2(9Z,11Z)) => Cytidine monophosphate + CL(i-12:0/18:2(9Z,11Z)/i-20:0/i-15:0); enzyme: Cardiolipin synthase (CRLS1)

Linked pathways:
Glycolysis via Dihydroxyacetone phosphate

Proteins:
Phosphatidate cytidylyltransferase 2 (CDS2, O95674); Cardiolipin synthase (CRLS1, Q9UJA2); CDP-diacylglycerol--glycerol-3-phosphate 3-phosphatidyltransferase, mitochondrial (PGS1, Q32NB8); Glycerol-3-phosphate acyltransferase 1, mitochondrial (GPAM, Q9HCL2); Glycerol-3-phosphate dehydrogenase [NAD(+)], cytoplasmic (GPD1, P21695); Phosphatidylglycerophosphatase and protein-tyrosine phosphatase 1 (PTPMT1, Q8WUK0); 1-acyl-sn-glycerol-3-phosphate acyltransferase epsilon (AGPAT5, Q9NUQ2)

Metabolites:
(9Z,11Z)-Octadecadienoyl-CoA; CDP-DG(i-12:0/18:2(9Z,11Z)); CDP-DG(i-20:0/i-15:0); CL(i-12:0/18:2(9Z,11Z)/i-20:0/i-15:0); Coenzyme A; Cytidine monophosphate; Cytidine triphosphate; Dihydroxyacetone phosphate; Glycerol 3-phosphate; Hydrogen Ion; Isododecanoyl-CoA; LPA(i-12:0/0:0); NAD; NADH; PA(i-12:0/18:2(9Z,11Z)); PG(i-12:0/18:2(9Z,11Z)); PGP(i-12:0/18:2(9Z,11Z)); Phosphate; Pyrophosphate; Water

References:
PMID 16678169, PMID 21173190, PMID 22409430, PMID 18238778, PMID 16460752, PMID 24549054, PMID 7772607, PMID 14702039, PMID 17974005